SRR9205879.asm1 (Gibbons-Lab/2021_microbiome_course_data): Glycine and Serine Metabolism
Organism: an organism or community that the file does not name
14 reactions and 18 genes.
The model file names no subsystems; reactions are grouped by the subsystem or pathway that their identifiers have in BiGG, VMH, KEGG or MetaCyc, so a group may be only a fragment of its pathway.

- (S)-2-Hydroxyglutarate + NAD+ <-> 2-Oxoglutarate + H+ + NADH in the cytosol. (S)-alpha-hydroxyglutarate dehydrogenase (EC 1.1.1.272, 1.1.1.399), encoded by k141_64_472.
- NADP+ + D-Serine <-> 2-Aminomalonate semialdehyde + H+ + NADPH in the cytosol. D-serine dehydrogenase, encoded by k141_12_98.
- NADP+ + L-Serine <-> 2-Aminomalonate semialdehyde + H+ + NADPH in the cytosol. L-serine dehydrogenase (EC 1.1.1.276), encoded by k141_12_98.
- ATP + (R)-Glycerate -> D-Glycerate 2-phosphate + ADP + H+ in the cytosol. Glycerate kinase (EC 2.7.1.165, 2.7.1.31), no gene assigned.
- L-Aspartate 4-semialdehyde + H+ + NADH -> L-Homoserine + NAD+ in the cytosol. Homoserine dehydrogenase  NADH   irreversible (EC 1.1.1.3), encoded by k141_49_305.
- 3-Phospho-D-glycerate + NAD+ -> 3-Phosphohydroxypyruvate + H+ + NADH in the cytosol. Phosphoglycerate dehydrogenase (EC 1.1.1.95), encoded by k141_28_14 or k141_38_20 or k141_64_347 or k141_64_472.
- 3-Phosphohydroxypyruvate + L-Glutamate -> 2-Oxoglutarate + O-Phospho-L-serine in the cytosol. Phosphoserine transaminase (EC 2.6.1.52), encoded by k141_14_167 or k141_64_348.
- H2O + O-Phospho-L-serine -> Phosphate + L-Serine in the cytosol. Phosphoserine phosphatase (L-serine) (EC 3.1.3.3), encoded by k141_0_27.
- L-Serine + 5,6,7,8-Tetrahydrofolate <-> Glycine + H2O + 5,10-Methylenetetrahydrofolate in the cytosol. Glycine hydroxymethyltransferase, reversible (EC 2.1.2.1), encoded by k141_55_204 or k141_64_131.
- Acetyl-CoA + Glycine <-> L-2-Amino-3-oxobutanoate + CoA in the cytosol. Glycine C-acetyltransferase (EC 2.3.1.29, 2.3.1.37), encoded by k141_46_159 or k141_55_108.
- L-Serine -> Ammonium + Pyruvate in the cytosol. L-serine deaminase (EC 4.3.1.15, 4.3.1.17, 4.3.1.19), encoded by k141_38_151.
- H2O + O-Phospho-L-serine -> Phosphate + L-Serine in the periplasm. Phospho-L-serine phosphatase (periplasmic) (EC 3.1.3.3), encoded by k141_31_8.
- D-Serine -> Ammonium + Pyruvate in the cytosol. D-serine deaminase (EC 4.3.1.18), encoded by k141_38_151.
- NAD+ + L-Threonine -> L-2-Amino-3-oxobutanoate + H+ + NADH in the cytosol. L-threonine dehydrogenase (EC 1.1.1.103), encoded by k141_38_132 or k141_49_619 or k141_55_107.